Transport, Outer Membrane in Thiobacillus denitrificans DSM 12475
Subsystem of EMBL GEMs Thiobacillus denitrificans DSM 12475, a genome-scale metabolic model of Thiobacillus denitrificans DSM 12475. It holds 18 reactions and 14 genes.
The model file names no subsystems; reactions are grouped by the subsystem or pathway that their identifiers have in BiGG, VMH, KEGG or MetaCyc, so a group may be only a fragment of its pathway.

1. Arsenate transporter (extracellular to periplasm)
   Arsenate [extracellular space] ⇌ Arsenate [periplasm]
   Genes: WP_018077838.1 or WP_026177592.1

2. CHOLS LPAREN ex RPAREN
   Choline sulfate [extracellular space] ⇌ Choline sulfate [periplasm]
   Genes: WP_018076578.1

3. Fatty acid (dodecanoate) transport via facilitated irreversible diffusion (extracellular to periplasm)
   Dodecanoate (n-C12:0) [extracellular space] → Dodecanoate (n-C12:0) [periplasm]
   Genes: WP_081601617.1

4. Fe-enterobactin transport via ton system (extracellular)
   Fe-enterobactin [extracellular space] + H+ [periplasm] → H+ [cytosol] + Fe-enterobactin [periplasm]

5. Hexadecanoate transport via facilitated irreversible diffusion (extracellular to periplasm)
   Hexadecanoate (n-C16:0) [extracellular space] → Hexadecanoate (n-C16:0) [periplasm]
   Genes: WP_081601617.1

6. Hexadecenoate transport via facilitated irreversible diffusion (extracellular to periplasm)
   Hexadecenoate (n-C16:1) [extracellular space] → Hexadecenoate (n-C16:1) [periplasm]
   Genes: WP_081601617.1

7. KDO(2)-lipid IV A transport via vector (periplasm to extracellular)
   KDO(2)-lipid IV(A) [periplasm] → KDO(2)-lipid IV(A) [extracellular space]

8. Octadecanoate transport via facilitated irreversible diffusion (extracellular to periplasm)
   Octadecanoate (n-C18:0) [extracellular space] → Octadecanoate (n-C18:0) [periplasm]
   Genes: WP_081601617.1

9. Octadecenoate (n-C18:1) transport via facilitated irreversible diffusion (extracellular to periplasm)
   Octadecenoate (n-C18:1) [extracellular space] → Octadecenoate (n-C18:1) [periplasm]
   Genes: WP_081601617.1

10. Oxalate:Formate antiporter (extracellular to periplasm)
   Oxalate [extracellular space] ⇌ Oxalate [periplasm]
   Genes: WP_018077838.1 or WP_026177592.1

11. Salmochelin S4 Fe III transport via ton system extracellular
   H+ [periplasm] + Salmochelin-S4-Fe-III [extracellular space] → H+ [cytosol] + Salmochelin-S4-Fe-III [periplasm]
   Genes: (WP_018076730.1 and WP_018077579.1 and WP_018077581.1 and WP_018077958.1) or (WP_018077579.1 and WP_018077581.1 and WP_018077958.1 and WP_018078284.1)

12. Toluene  outer membrane porin transport
   Toluene [extracellular space] ⇌ Toluene [periplasm]
   Genes: WP_018077838.1 or WP_018079250.1 or WP_026177592.1

13. Tetradecanoate transport via facilitated irreversible diffusion (extracellular to periplasm)
   Tetradecanoate (n-C14:0) [extracellular space] → Tetradecanoate (n-C14:0) [periplasm]
   Genes: WP_081601617.1

14. Tetradecenoate transport via facilitated irreversible diffusion (extracellular to periplasm)
   Tetradecenoate (n-C14:1) [extracellular space] → Tetradecenoate (n-C14:1) [periplasm]
   Genes: WP_081601617.1

15. Novobiocin transport via diffusion (extracellular to periplasm)
   Novobiocin [extracellular space] ⇌ Novobiocin [periplasm]
   Genes: none (spontaneous)

16. Novobiocin transport via TolC system
   H+ [periplasm] + Novobiocin [periplasm] → H+ [cytosol] + Novobiocin [extracellular space]
   Genes: (WP_018076918.1 and WP_018078300.1 and WP_018079073.1) or (WP_018078300.1 and WP_018079073.1 and WP_018079074.1)

17. Rifampin transport via diffusion (extracellular to periplasm)
   Rifampin [extracellular space] ⇌ Rifampin [periplasm]
   Genes: none (spontaneous)

18. Rifampin transport via TolC system
   H+ [periplasm] + Rifampin [periplasm] → H+ [cytosol] + Rifampin [extracellular space]
   Genes: (WP_018076918.1 and WP_018078300.1 and WP_018079073.1) or (WP_018078300.1 and WP_018079073.1 and WP_018079074.1)

Genes: WP_018077838.1, WP_026177592.1, WP_018076578.1, WP_081601617.1, WP_018076918.1, WP_018078300.1, WP_018079073.1, WP_018079074.1, WP_018076730.1, WP_018077579.1, WP_018077581.1, WP_018077958.1, WP_018078284.1, WP_018079250.1